EMBL GEMs Nostoc azollae 0708: Glycolysis / Gluconeogenesis
Organism: Nostoc azollae 0708
21 reactions and 29 genes.
The model file names no subsystems; reactions are grouped by the subsystem or pathway that their identifiers have in BiGG, VMH, KEGG or MetaCyc, so a group may be only a fragment of its pathway.

1. Enolase, EC 4.2.1.11
   D-Glycerate 2-phosphate ⇌ H2O + Phosphoenolpyruvate  (cytosol)
   Genes: WP_013190819.1

2. Pyruvate kinase, EC 2.7.1.40
   ADP + H+ + Phosphoenolpyruvate → ATP + Pyruvate  (cytosol)
   Genes: WP_013191226.1 or WP_081462737.1

3. Pyruvate dehydrogenase, EC 2.3.1.12
   CoA + NAD+ + Pyruvate → Acetyl-CoA + CO2 + NADH  (cytosol)
   Genes: WP_013189768.1 and WP_013192816.1 and WP_041642737.1

4. Pyruvate-ferredoxin oxidoreductase, EC 1.2.7.1, 1.2.7.11
   CoA + Pyruvate + 2 Oxidized ferredoxin → Acetyl-CoA + CO2 + H+ + 2 Reduced ferredoxin  (cytosol)

5. Phosphoenolpyruvate synthase, EC 2.7.9.2
   ATP + H2O + Pyruvate → AMP + 2 H+ + Phosphoenolpyruvate + Phosphate  (cytosol)
   Genes: WP_013189796.1 or WP_013190917.1

6. Fructose-bisphosphate aldolase, EC 4.1.2.13
   D-Fructose 1,6-bisphosphate ⇌ Dihydroxyacetone phosphate + Glyceraldehyde 3-phosphate  (cytosol)
   Genes: WP_013191382.1 or WP_013192856.1

7. Triose-phosphate isomerase, EC 5.3.1.1
   Dihydroxyacetone phosphate ⇌ Glyceraldehyde 3-phosphate  (cytosol)
   Genes: WP_041642625.1

8. Fructose-bisphosphatase, EC 3.1.3.11
   D-Fructose 1,6-bisphosphate + H2O → D-Fructose 6-phosphate + Phosphate  (cytosol)
   Genes: WP_013190459.1 or WP_013191648.1

9. Glucose 6 phosphate isomerase, EC 5.3.1.9
   Beta D glucose 6 phosphate ⇌ D-Fructose 6-phosphate  (cytosol)
   Genes: WP_041643098.1

10. Glucose-6-phosphate isomerase, EC 5.3.1.9
   D-Glucose 6-phosphate ⇌ D-Fructose 6-phosphate  (cytosol)
   Genes: WP_041643098.1

11. Glucose-1-phosphatase, EC 3.1.3.10
   D-Glucose 1-phosphate + H2O → D-Glucose + Phosphate  (periplasm)
   Genes: WP_013192868.1

12. Phosphoglycerate mutase, EC 5.4.2.12
   D-Glycerate 2-phosphate ⇌ 3-Phospho-D-glycerate  (cytosol)
   Genes: WP_013189803.1 or WP_013191459.1 or WP_013192638.1

13. Phosphoglycerate kinase, EC 2.7.2.3
   3-Phospho-D-glycerate + ATP ⇌ 3-Phospho-D-glyceroyl phosphate + ADP  (cytosol)
   Genes: WP_013192657.1

14. Glyceraldehyde-3-phosphate dehydrogenase (NAD(P)+) (phosphorylating), EC 1.2.1.59
   3-Phospho-D-glyceroyl phosphate + H+ + NADPH → Glyceraldehyde 3-phosphate + NADP+ + Phosphate  (cytosol)
   Genes: WP_013190254.1

15. Glucose-6-phosphate phosphatase, EC 3.1.3.9
   D-Glucose 6-phosphate + H2O → D-Glucose + Phosphate  (cytosol)
   Genes: WP_013189799.1

16. Hexokinase (D-glucose:ATP), EC 2.7.1.2
   ATP + D-Glucose → ADP + D-Glucose 6-phosphate + H+  (cytosol)
   Genes: WP_013190224.1 or WP_013190771.1 or WP_013192527.1

17. 1,4-alpha-glucan branching enzyme (glycogen -> bglycogen), EC 2.4.1.18
   Glycogen → Branching glycogen  (cytosol)
   Genes: WP_041643436.1

18. Glycogen debranching enzyme (bglycogen -> glycogen), EC 2.4.1.18
   Branching glycogen → Glycogen  (cytosol)

19. Glycogen phosphorylase
   Glycogen + Phosphate → D-Glucose 1-phosphate  (cytosol)
   Genes: WP_013190885.1 or WP_013192862.1 or WP_041643436.1

20. Glucose-1-phosphate adenylyltransferase, EC 2.7.7.27
   ATP + D-Glucose 1-phosphate + H+ → ADPglucose + Diphosphate  (cytosol)
   Genes: WP_013192868.1

21. Glycogen synthase (ADPGlc), EC 2.4.1.21
   ADPglucose → ADP + Glycogen + H+  (cytosol)
   Genes: WP_013192095.1 or WP_013193208.1

Genes: WP_013190819.1, WP_013191382.1, WP_013192856.1, WP_013190459.1, WP_013191648.1, WP_013192868.1, WP_041643098.1, WP_013189799.1, WP_013190254.1, WP_041643436.1, WP_013190885.1, WP_013192862.1, WP_013192095.1, WP_013193208.1, WP_013190224.1, WP_013190771.1, WP_013192527.1, WP_013189768.1, WP_013192816.1, WP_041642737.1, WP_013192657.1, WP_013189803.1, WP_013191459.1, WP_013192638.1, WP_013189796.1, WP_013190917.1, WP_013191226.1, WP_081462737.1, WP_041642625.1